Glutathione metabolism - Pseudoxanthomonas suwonensis J1
KEGG pathway psuw00480
Organism: Pseudoxanthomonas suwonensis J1 (Prokaryotes > Bacteria > other Gammaproteobacteria > Pseudoxanthomonas)
Genes are placed on KEGG's reference pathway by orthology. The organism may not use every step.
Class: Metabolism > Metabolism of other amino acids

[Glutathione biosynthesis, glutamate => glutathione (module M00118, complete in this genome)]
Step 1: L-Glutamate => gamma-L-Glutamyl-L-cysteine. ATP + L-Glutamate + L-Cysteine <=> ADP + Orthophosphate + gamma-L-Glutamyl-L-cysteine (R00894, EC 6.3.2.2). Catalysed by glutamate---cysteine ligase: WQ53_09595.
Step 2: gamma-L-Glutamyl-L-cysteine => Glutathione. ATP + gamma-L-Glutamyl-L-cysteine + Glycine <=> ADP + Orthophosphate + Glutathione (R00497, EC 6.3.2.3). Catalysed by glutathione synthase: WQ53_11940.

[Further reactions]
- Glutathione => Cys-Gly + L-Glutamate. Glutathione + H2O <=> Cys-Gly + L-Glutamate (R00494, EC 3.4.19.13). Catalysed by gamma-glutamyltranspeptidase / glutathione hydrolase: WQ53_05090, WQ53_13880.
- Glutathione + L-Amino acid => (5-L-Glutamyl)-L-amino acid + Cys-Gly. Glutathione + L-Amino acid <=> Cys-Gly + (5-L-Glutamyl)-L-amino acid (R01262, EC 2.3.2.2). Catalysed by gamma-glutamyltranspeptidase / glutathione hydrolase: WQ53_05090, WQ53_13880.
- R-S-Glutathione => R-S-Cysteinylglycine + L-Glutamate. R-S-Glutathione + H2O <=> R-S-Cysteinylglycine + L-Glutamate (R03916, EC 2.3.2.2). Catalysed by gamma-glutamyltranspeptidase / glutathione hydrolase: WQ53_05090, WQ53_13880.

[Other genes on the map]
- WQ53_10205: cytochrome

[Modules complete in this genome]
- Glutathione biosynthesis, glutamate => glutathione (M00118)
